Pyrimidine catabolism in Clostridiaceae nov ERR1022373
Subsystem of AGORA2 Clostridiaceae nov ERR1022373, a genome-scale metabolic model of Clostridiaceae nov ERR1022373, version 2.01. It holds 10 reactions and 6 genes.

- cytosine + H2O + H+ => Ammonium + uracil in the cytosol. Cytosine Deaminase (EC 3.5.4.1), encoded by ERR1022373.contigs.RAST.CDS.2514.
- phosphate + Uridine <=> alpha-D-Ribose 1-phosphate + uracil in the cytosol. Pyrimidine-Nucleoside Phosphorylase (Uracil) (EC 2.4.2.2, 2.4.2.3), encoded by ERR1022373.contigs.RAST.CDS.1893.
- cytosine + alpha-D-Ribose 1-phosphate <=> Cytidine + phosphate in the cytosol. pyrimidine nucleoside phosphorylase cytosine (EC 2.4.2.2), encoded by ERR1022373.contigs.RAST.CDS.1893.
- Cytidine + H2O + H+ => Ammonium + Uridine in the cytosol. Cytidine Deaminase (EC 3.5.4.5), encoded by ERR1022373.contigs.RAST.CDS.2307.
- dCMP + H2O + H+ <=> dUMP + Ammonium in the cytosol. DCMP Deaminase (EC 3.5.4.12), encoded by ERR1022373.contigs.RAST.CDS.1336.
- Deoxycytidine + H2O + H+ => Deoxyuridine + Ammonium in the cytosol. Deoxycytidine Deaminase (EC 3.5.4.5), encoded by ERR1022373.contigs.RAST.CDS.2307.
- 5,6-dihydrouracil + H2O => N-carbamoyl-beta-alaninate + H+ in the cytosol. Dihydropyrimidinase (5, 6-Dihydrouracil) (EC 3.5.2.2), encoded by ERR1022373.contigs.RAST.CDS.2229.
- 5,6-dihydrothymine + H2O => 3-Ureidoisobutyrate + H+ in the cytosol. Dihydropyrimidinase (Dihydrothymine) (EC 3.5.2.2), encoded by ERR1022373.contigs.RAST.CDS.2229.
- dUTP + H2O => dUMP + H+ + Diphosphate in the cytosol. DUTP Diphosphatase (EC 3.6.1.-, 3.6.1.23, 3.6.1.9), encoded by ERR1022373.contigs.RAST.CDS.2469.
- 5-Methylcytosine + H2O + H+ => Ammonium + Thymine in the cytosol. 5-Methylcytosine aminohydrolase (EC 3.5.4.1), encoded by ERR1022373.contigs.RAST.CDS.2514.

Genes: ERR1022373.contigs.RAST.CDS.2514, ERR1022373.contigs.RAST.CDS.2307, ERR1022373.contigs.RAST.CDS.1336, ERR1022373.contigs.RAST.CDS.2229, ERR1022373.contigs.RAST.CDS.2469, ERR1022373.contigs.RAST.CDS.1893